v4.1.2 (Halion1/dFBA-Y.lipo): Glycolysis
Organism: Yarrowia lipolytica
68 reactions and 49 genes.

1. 3-methyl-2-oxobutanoate decarboxylase, EC 4.1.1.-, 4.1.1.1, 4.1.1.43, 4.1.1.74
   3-methyl-2-oxobutanoate + H+ → CO2 + isobutyraldehyde  (cytoplasm)
   Genes: YALI0D06930g or YALI0D10131g
   Evidence: PMID 12902239

2. aldehyde dehydrogenase (isobutyl alcohol, NAD), EC 1.1.1.-, 1.1.1.1, 1.1.1.284
   H+ + isobutyraldehyde + NADH → isobutanol + NAD  (cytoplasm)
   Genes: YALI0A15147g or YALI0A16379g or YALI0D25630g or YALI0E07766g or YALI0E17787g or YALI0F09603g
   Evidence: PMID 12702265
   Note: Reaction included due to orthology with S. cerevisiae gene, added by getModelFromHomology

3. 3-methyl-2-oxopentanoate decarboxylase, EC 4.1.1.-, 4.1.1.1, 4.1.1.43, 4.1.1.74
   (S)-3-methyl-2-oxopentanoate + H+ → 2-methylbutanal + CO2  (cytoplasm)
   Genes: YALI0D06930g or YALI0D10131g
   Evidence: PMID 12902239

4. aldehyde dehydrogenase (2-methylbutanol, NAD), EC 1.1.1.-, 1.1.1.1, 1.1.1.284
   2-methylbutanal + H+ + NADH → 2-methylbutanol + NAD  (cytoplasm)
   Genes: YALI0A15147g or YALI0A16379g or YALI0D25630g or YALI0E07766g or YALI0E17787g or YALI0F09603g
   Evidence: PMID 12702265
   Note: Reaction included due to orthology with S. cerevisiae gene, added by getModelFromHomology

5. aldehyde dehydrogenase (2-methylbutanol, NADP), EC 1.1.1.-, 1.1.1.2
   2-methylbutanal + H+ + NADPH → 2-methylbutanol + NADP(+)  (cytoplasm)
   Genes: YALI0A15906g or YALI0B07117g or YALI0B21780g or YALI0C09119g or YALI0C13508g or YALI0D04092g or YALI0E18348g or YALI0F06974g or YALI0F18590g
   Evidence: PMID 12210903, 12423374
   Note: Reaction included due to bidirectional BLAST with S. cerevisiae gene, added by getModelFromHomology

6. aldehyde dehydrogenase (acetaldehyde, NADP), EC 1.2.1.4
   acetaldehyde + H2O + NADP(+) → acetate + 2 H+ + NADPH  (cytoplasm)
   Genes: YALI0C03025g or YALI0D07942g or YALI0E00264g or YALI0F04444g
   Evidence: PMID 15256563
   Note: Reaction included due to orthology with S. cerevisiae gene, added by getModelFromHomology

7. acetyl-CoA synthetase, EC 6.2.1.1
   acetate + ATP + CoA → acetyl-CoA + AMP + diphosphate  (cytoplasm)
   Genes: YALI0F05962g
   Evidence: PMID 8910545
   Note: Reaction included due to bidirectional BLAST with S. cerevisiae gene, added by getModelFromHomology

8. aldehyde dehydrogenase (indole-3-acetaldehyde, NADP), EC 1.2.1.4
   H2O + indol-3-ylacetaldehyde + NADP(+) → 2 H+ + indole-3-acetate + NADPH  (cytoplasm)
   Genes: YALI0C03025g or YALI0D07942g or YALI0E00264g or YALI0F04444g
   Note: Reaction included due to orthology with S. cerevisiae gene, added by getModelFromHomology

9. 4-methyl-2-oxopentanoate decarboxylase, EC 4.1.1.-
   4-methyl-2-oxopentanoate + H+ → 3-methylbutanal + CO2  (cytoplasm)
   Genes: YALI0D10131g
   Evidence: PMID 12902239
   Note: Reaction included due to bidirectional BLAST with S. cerevisiae gene, added by getModelFromHomology

10. aldehyde dehydrogenase (isoamyl alcohol, NAD), EC 1.1.1.-, 1.1.1.1, 1.1.1.284
   3-methylbutanal + H+ + NADH → isoamylol + NAD  (cytoplasm)
   Genes: YALI0A15147g or YALI0A16379g or YALI0D25630g or YALI0E07766g or YALI0E17787g or YALI0F09603g
   Evidence: PMID 12702265
   Note: Reaction included due to orthology with S. cerevisiae gene, added by getModelFromHomology

11. acetyl-CoA synthetase nuclear, EC 6.2.1.1
   ATP + CoA + acetate → acetyl-CoA + AMP + diphosphate  (nucleus)
   Genes: YALI0F05962g
   Evidence: PMID 16857587
   Note: Reaction included due to bidirectional BLAST with S. cerevisiae gene, added by getModelFromHomology

12. mitochondrial alcohol dehydrogenase, EC 1.1.1.1
   acetaldehyde + H+ + NADH → ethanol + NAD  (mitochondrion)
   Genes: YALI0A15147g or YALI0A16379g or YALI0D25630g or YALI0E07766g or YALI0E17787g
   Evidence: PMID 12499363
   Note: Reaction included due to orthology with S. cerevisiae gene, added by getModelFromHomology

13. aldehyde dehydrogenase (2-methylbutanol, NAD), EC 1.1.1.1
   2-methylbutanal + H+ + NADH → 2-methylbutanol + NAD  (mitochondrion)
   Genes: YALI0A15147g or YALI0A16379g or YALI0D25630g or YALI0E07766g or YALI0E17787g
   Evidence: PMID 12499363
   Note: Reaction included due to orthology with S. cerevisiae gene, added by getModelFromHomology

14. aldehyde dehydrogenase (2-phenylethanol, NAD), EC 1.1.1.-, 1.1.1.1, 1.1.1.284
   H+ + NADH + phenylacetaldehyde → 2-phenylethanol + NAD  (cytoplasm)
   Genes: YALI0A15147g or YALI0A16379g or YALI0D25630g or YALI0E07766g or YALI0E17787g or YALI0F09603g
   Evidence: PMID 12702265
   Note: Reaction included due to orthology with S. cerevisiae gene, added by getModelFromHomology

15. aldehyde dehydrogenase (2-phenylethanol, NAD), EC 1.1.1.1
   H+ + NADH + phenylacetaldehyde → 2-phenylethanol + NAD  (mitochondrion)
   Genes: YALI0A15147g or YALI0A16379g or YALI0D25630g or YALI0E07766g or YALI0E17787g
   Evidence: PMID 12499363
   Note: Reaction included due to orthology with S. cerevisiae gene, added by getModelFromHomology

16. aldehyde dehydrogenase (3-aminopropanal, NAD), EC 1.2.1.3
   H2O + NAD + 3-aminopropanal → beta-alanine + 2 H+ + NADH  (cytoplasm)
   Genes: YALI0C03025g or YALI0D07942g or YALI0E00264g or YALI0F04444g
   Evidence: PMID 12586697
   Note: Reaction included due to bidirectional BLAST with S. cerevisiae gene, added by getModelFromHomology

17. aldehyde dehydrogenase (acetylaldehyde, NAD), EC 1.2.1.5
   acetaldehyde + H2O + NAD → acetate + 2 H+ + NADH  (mitochondrion)
   Genes: YALI0C03025g or YALI0D07942g or YALI0E00264g or YALI0F04444g
   Evidence: PMID 15256563
   Note: Reaction included due to orthology with S. cerevisiae gene, added by getModelFromHomology

18. acetyl-CoA synthetase, EC 6.2.1.1
   acetate + ATP + CoA → acetyl-CoA + AMP + diphosphate  (mitochondrion)
   Genes: YALI0F05962g
   Note: Reaction included due to bidirectional BLAST with S. cerevisiae gene, added by getModelFromHomology

19. aldehyde dehydrogenase (acetylaldehyde, NADP), EC 1.2.1.5
   acetaldehyde + H2O + NADP(+) → acetate + 2 H+ + NADPH  (mitochondrion)
   Genes: YALI0C03025g or YALI0D07942g or YALI0E00264g or YALI0F04444g
   Evidence: PMID 15256563
   Note: Reaction included due to orthology with S. cerevisiae gene, added by getModelFromHomology

20. aldehyde dehydrogenase (indole-3-acetaldehyde, NAD), EC 1.2.1.5
   H2O + indol-3-ylacetaldehyde + NAD → 2 H+ + indole-3-acetate + NADH  (mitochondrion)
   Genes: YALI0C03025g or YALI0D07942g or YALI0E00264g or YALI0F04444g
   Note: Reaction included due to orthology with S. cerevisiae gene, added by getModelFromHomology

21. aldehyde dehydrogenase (indole-3-acetaldehyde, NADP), EC 1.2.1.5
   H2O + indol-3-ylacetaldehyde + NADP(+) → 2 H+ + indole-3-acetate + NADPH  (mitochondrion)
   Genes: YALI0C03025g or YALI0D07942g or YALI0E00264g or YALI0F04444g
   Evidence: PMID 9675847
   Note: Reaction included due to orthology with S. cerevisiae gene, added by getModelFromHomology

22. aldehyde dehydrogenase (isoamyl alcohol, NAD), EC 1.1.1.1
   3-methylbutanal + H+ + NADH → isoamylol + NAD  (mitochondrion)
   Genes: YALI0A15147g or YALI0A16379g or YALI0D25630g or YALI0E07766g or YALI0E17787g
   Evidence: PMID 12499363
   Note: Reaction included due to orthology with S. cerevisiae gene, added by getModelFromHomology

23. aldehyde dehydrogenase (isobutyl alcohol, NAD), EC 1.1.1.1
   H+ + isobutyraldehyde + NADH → isobutanol + NAD  (mitochondrion)
   Genes: YALI0A15147g or YALI0A16379g or YALI0D25630g or YALI0E07766g or YALI0E17787g
   Evidence: PMID 12499363
   Note: Reaction included due to orthology with S. cerevisiae gene, added by getModelFromHomology

24. aldehyde dehydrogenase (phenylacetaldehyde, NAD), EC 1.2.1.3
   H2O + NAD + phenylacetaldehyde → 2 H+ + NADH + phenylacetic acid  (cytoplasm)
   Genes: YALI0C03025g or YALI0D07942g or YALI0E00264g or YALI0F04444g
   Evidence: PMID 8801420
   Note: Reaction included due to bidirectional BLAST with S. cerevisiae gene, added by getModelFromHomology

25. aldehyde dehydrogenase (tryptophol, NAD), EC 1.1.1.1
   H+ + indol-3-ylacetaldehyde + NADH → NAD + tryptophol  (mitochondrion)
   Genes: YALI0A15147g or YALI0A16379g or YALI0D25630g or YALI0E07766g or YALI0E17787g
   Evidence: PMID 12499363
   Note: Reaction included due to orthology with S. cerevisiae gene, added by getModelFromHomology

26. Aminobutyraldehyde dehydrogenase, EC 1.2.1.5
   4-aminobutanal + H2O + NAD → gamma-aminobutyrate + 2 H+ + NADH  (mitochondrion)
   Genes: YALI0C03025g or YALI0D07942g or YALI0E00264g or YALI0F04444g

27. D-fructose 1-phosphate D-glyceraldehyde-3-phosphate-lyase, EC 4.1.2.13
   D-fructose 1-phosphate ⇌ D-glyceraldehyde + dihydroxyacetone phosphate  (cytoplasm)
   Genes: YALI0E26004g
   Note: Reaction included due to orthology and bidirectional BLAST with S. cerevisiae gene, added by getModelFromHomology

28. fructose-bisphosphate aldolase, EC 4.1.2.13
   D-fructose 1,6-bisphosphate ⇌ dihydroxyacetone phosphate + glyceraldehyde 3-phosphate  (cytoplasm)
   Genes: YALI0E26004g
   Evidence: PMID 8435847
   Note: Reaction included due to orthology and bidirectional BLAST with S. cerevisiae gene, added by getModelFromHomology

29. sedoheptulose 1,7-bisphosphate D-glyceraldehyde-3-phosphate-lyase, EC 4.1.2.13
   sedoheptulose 1,7-bisphosphate ⇌ D-erythrose 4-phosphate + dihydroxyacetone phosphate  (cytoplasm)
   Genes: YALI0E26004g
   Note: Reaction included due to orthology and bidirectional BLAST with S. cerevisiae gene, added by getModelFromHomology

30. triose-phosphate isomerase, EC 5.3.1.1
   dihydroxyacetone phosphate ⇌ glyceraldehyde 3-phosphate  (cytoplasm)
   Genes: YALI0F05214g
   Evidence: PMID 6759603
   Note: Reaction included due to orthology and bidirectional BLAST with S. cerevisiae gene, added by getModelFromHomology

31. glyceraldehyde-3-phosphate dehydrogenase, EC 1.2.1.12
   glyceraldehyde 3-phosphate + NAD + phosphate ⇌ 1,3-bisphospho-D-glycerate + H+ + NADH  (cytoplasm)
   Genes: YALI0C06369g
   Evidence: PMID 3905788
   Note: Reaction included due to orthology and bidirectional BLAST with S. cerevisiae gene, added by getModelFromHomology

32. diphosphoglyceromutase, EC 5.4.2.11
   1,3-bisphospho-D-glycerate ⇌ 2,3-bisphospho-D-glyceric acid + H+  (cytoplasm)
   Genes: YALI0B02728g
   Evidence: PMID 6313356
   Note: Reaction included due to orthology and bidirectional BLAST with S. cerevisiae gene, added by getModelFromHomology

33. phosphoglycerate kinase, EC 2.7.2.3
   1,3-bisphospho-D-glycerate + ADP ⇌ 3-phosphoglycerate + ATP  (cytoplasm)
   Genes: YALI0D12400g
   Evidence: PMID 6347186
   Note: Reaction included due to bidirectional BLAST with S. cerevisiae gene, added by getModelFromHomology

34. phosphoglycerate mutase, EC 5.4.2.11
   3-phosphoglycerate ⇌ 2-phospho-D-glyceric acid  (cytoplasm)
   Genes: YALI0B02728g
   Evidence: PMID 3033435
   Note: Reaction included due to orthology and bidirectional BLAST with S. cerevisiae gene, added by getModelFromHomology

35. enolase, EC 4.2.1.11
   2-phospho-D-glyceric acid ⇌ H2O + phosphoenolpyruvate  (cytoplasm)
   Genes: YALI0F16819g
   Evidence: PMID 7520111
   Note: Reaction included due to orthology and bidirectional BLAST with S. cerevisiae gene, added by getModelFromHomology

36. pyruvate kinase, EC 2.7.1.40
   ADP + H+ + phosphoenolpyruvate → ATP + pyruvate  (cytoplasm)
   Genes: YALI0F09185g
   Evidence: PMID 6185493
   Note: Reaction included due to orthology and bidirectional BLAST with S. cerevisiae gene, added by getModelFromHomology

37. pyruvate decarboxylase, EC 4.1.1.-, 4.1.1.1, 4.1.1.43, 4.1.1.74
   H+ + pyruvate → acetaldehyde + CO2  (cytoplasm)
   Genes: YALI0D06930g or YALI0D10131g

38. acetaldehyde condensation, EC 4.1.1.-, 4.1.1.1, 4.1.1.43, 4.1.1.74
   2 acetaldehyde → (R)-acetoin  (cytoplasm)
   Genes: YALI0D06930g or YALI0D10131g
   Evidence: PMID 12902239

39. pyruvate decarboxylase (acetoin-forming), EC 4.1.1.-, 4.1.1.1, 4.1.1.43, 4.1.1.74
   acetaldehyde + H+ + pyruvate → (R)-acetoin + CO2  (cytoplasm)
   Genes: YALI0D06930g or YALI0D10131g
   Evidence: PMID 12902239

40. alcohol dehydrogenase, (acetaldehyde to ethanol), EC 1.1.1.1
   acetaldehyde + H+ + NADH → ethanol + NAD  (cytoplasm)
   Genes: YALI0A15147g or YALI0A16379g or YALI0D25630g or YALI0E07766g or YALI0E17787g
   Evidence: PMID 12499363

41. alcohol dehydrogenase (ethanol to acetaldehyde), EC 1.1.1.1
   ethanol + NAD → acetaldehyde + H+ + NADH  (cytoplasm)
   Genes: YALI0A15147g or YALI0A16379g or YALI0D25630g or YALI0E07766g or YALI0E17787g
   Evidence: PMID 12702265
   Note: Reaction included due to orthology with S. cerevisiae gene, added by getModelFromHomology

42. acetaldehyde dehydrogenase, EC 1.2.1.3
   acetaldehyde + H2O + NAD → acetate + H+ + NADH  (cytoplasm)
   Genes: YALI0C03025g or YALI0D07942g or YALI0E00264g or YALI0F04444g
   Note: Reaction included due to bidirectional BLAST with S. cerevisiae gene, added by getModelFromHomology

43. formaldehyde dehydrogenase, EC 1.1.1.-, 1.1.1.1, 1.1.1.284
   formaldehyde + glutathione + NAD → H+ + NADH + S-formylglutathione  (cytoplasm)
   Genes: YALI0F09603g
   Note: Reaction included due to orthology and bidirectional BLAST with S. cerevisiae gene, added by getModelFromHomology

44. glycine cleavage system, EC 1.4.4.2, 1.8.1.4, 2.1.2.10
   L-glycine + NAD + THF → 5,10-methylenetetrahydrofolate + ammonium + CO2 + NADH  (mitochondrion)
   Genes: YALI0E00242g and YALI0F02849g and YALI0D20768g and YALI0A09856g
   Note: Reaction included due to orthology and bidirectional BLAST with S. cerevisiae gene, added by getModelFromHomology, manual curated grRules

45. hexokinase (D-fructose:ATP), EC 2.7.1.1
   ATP + D-fructose → ADP + D-fructose 6-phosphate + H+  (cytoplasm)
   Genes: YALI0B22308g
   Note: Reaction included due to bidirectional BLAST with S. cerevisiae gene, added by getModelFromHomology

46. glucose-6-phosphate isomerase, EC 5.3.1.9
   D-glucose 6-phosphate ⇌ D-fructose 6-phosphate  (cytoplasm)
   Genes: YALI0F07711g
   Evidence: PMID 8435847
   Note: Reaction included due to orthology and bidirectional BLAST with S. cerevisiae gene, added by getModelFromHomology

47. phosphofructokinase, EC 2.7.1.11
   ATP + D-fructose 6-phosphate → ADP + D-fructose 1,6-bisphosphate + H+  (cytoplasm)
   Genes: YALI0D16357g and YALI0D16357g
   Evidence: PMID 3007939
   Note: Reaction included due to bidirectional BLAST with S. cerevisiae gene, added by getModelFromHomology

48. fructose-bisphosphatase, EC 3.1.3.11
   D-fructose 1,6-bisphosphate + H2O → D-fructose 6-phosphate + phosphate  (cytoplasm)
   Genes: YALI0A15972g
   Note: Reaction included due to orthology and bidirectional BLAST with S. cerevisiae gene, added by getModelFromHomology

49. hexokinase (D-glucose:ATP), EC 2.7.1.1, 2.7.1.2
   ATP + D-glucose → ADP + D-glucose 6-phosphate + H+  (cytoplasm)
   Genes: YALI0B22308g or YALI0E15488g
   Evidence: PMID 6394965
   Note: Reaction included due to bidirectional BLAST with S. cerevisiae gene, added by getModelFromHomology

50. phosphoglucomutase, EC 5.4.2.2
   D-glucose 6-phosphate ⇌ D-glucose 1-phosphate  (cytoplasm)
   Genes: YALI0E02090g
   Evidence: PMID 18042468, 8119301
   Note: Reaction included due to orthology and bidirectional BLAST with S. cerevisiae gene, added by getModelFromHomology

51. hexokinase (D-mannose:ATP), EC 2.7.1.1
   ATP + D-mannose → ADP + D-mannose 6-phosphate + H+  (cytoplasm)
   Genes: YALI0B22308g
   Note: Reaction included due to bidirectional BLAST with S. cerevisiae gene, added by getModelFromHomology

52. indole-3-pyruvate decarboxylase, EC 4.1.1.-, 4.1.1.1, 4.1.1.43, 4.1.1.74
   H+ + indole-3-pyruvate → CO2 + indol-3-ylacetaldehyde  (cytoplasm)
   Genes: YALI0D06930g or YALI0D10131g
   Evidence: PMID 12902239

53. aldehyde dehydrogenase (tryptophol, NAD), EC 1.1.1.-, 1.1.1.1, 1.1.1.284
   H+ + indol-3-ylacetaldehyde + NADH → NAD + tryptophol  (cytoplasm)
   Genes: YALI0A15147g or YALI0A16379g or YALI0D25630g or YALI0E07766g or YALI0E17787g or YALI0F09603g
   Evidence: PMID 12702265
   Note: Reaction included due to orthology with S. cerevisiae gene, added by getModelFromHomology

54. phosphoenolpyruvate carboxykinase, EC 4.1.1.49
   ATP + oxaloacetate → ADP + CO2 + phosphoenolpyruvate  (cytoplasm)
   Genes: YALI0C16995g
   Note: Reaction included due to orthology and bidirectional BLAST with S. cerevisiae gene, added by getModelFromHomology

55. phosphopentomutase, EC 5.4.2.2, 5.4.2.7
   alpha-D-ribose 1-phosphate ⇌ ribose-5-phosphate  (cytoplasm)
   Genes: YALI0E02090g or YALI0E02244g
   Note: Reaction included due to orthology and bidirectional BLAST with S. cerevisiae gene, added by getModelFromHomology

56. pyruvate dehydrogenase, EC 1.2.4.1, 1.8.1.4, 2.3.1.12
   CoA + NAD + pyruvate → acetyl-CoA + CO2 + NADH  (mitochondrion)
   Genes: YALI0E27005g and YALI0F20702g and YALI0D20768g and YALI0B09845g and YALI0D23683g
   Evidence: PMID 8433986
   Note: Reaction included due to orthology and bidirectional BLAST with S. cerevisiae gene, added by getModelFromHomology, manual curated grRules

57. tetrahydrofolate aminomethyltransferase, EC 1.4.4.2, 1.8.1.4, 2.1.2.10
   5,10-methenyl-THF + H2O → 5-formyltetrahydrofolic acid + H+  (mitochondrion)
   Genes: YALI0E00242g and YALI0F02849g and YALI0D20768g and YALI0A09856g
   Note: Reaction included due to orthology and bidirectional BLAST with S. cerevisiae gene, added by getModelFromHomology, manual curated grRules

58. UDPglucose 4-epimerase, EC 5.1.3.2, 5.1.3.3
   UDP-D-glucose ⇌ UDP-D-galactose  (cytoplasm)
   Genes: YALI0E26829g
   Note: Reaction included due to orthology and bidirectional BLAST with S. cerevisiae gene, added by getModelFromHomology

59. glycine-cleavage complex (lipoamide), EC 1.4.4.2, 1.8.1.4, 2.1.2.10
   H+ + L-glycine + lipoamide → CO2 + S(8)-aminomethyldihydrolipoamide  (mitochondrion)
   Genes: YALI0E00242g and YALI0F02849g and YALI0D20768g and YALI0A09856g
   Note: Reaction included due to orthology and bidirectional BLAST with S. cerevisiae gene, added by getModelFromHomology, manual curated grRules

60. glycine-cleavage system (lipoamide), EC 1.4.4.2, 1.8.1.4, 2.1.2.10
   S(8)-aminomethyldihydrolipoamide + THF → 5,10-methylenetetrahydrofolate + ammonium + dihydrolipoamide  (mitochondrion)
   Genes: YALI0E00242g and YALI0F02849g and YALI0D20768g and YALI0A09856g
   Note: Reaction included due to orthology and bidirectional BLAST with S. cerevisiae gene, added by getModelFromHomology, manual curated grRules

61. glycine-cleavage complex (lipoamide), EC 1.2.4.2, 1.4.4.2, 1.8.1.4, 2.1.2.10, 2.3.1.61
   dihydrolipoamide + NAD → H+ + lipoamide + NADH  (mitochondrion)
   Genes: YALI0E00242g and YALI0F02849g and YALI0D20768g and YALI0A09856g
   Note: Reaction included due to orthology and bidirectional BLAST with S. cerevisiae gene, added by getModelFromHomology, manual curated grRules

62. oxoglutarate dehydrogenase (lipoamide), EC 1.2.4.2, 1.8.1.4, 2.3.1.61
   2-oxoglutarate + H+ + lipoamide → CO2 + S(8)-succinyldihydrolipoamide  (mitochondrion)
   Genes: YALI0E16929g and YALI0D20768g and YALI0E33517g
   Evidence: PMID 10224250
   Note: Reaction included due to bidirectional BLAST with S. cerevisiae gene, added by getModelFromHomology

63. oxoglutarate dehydrogenase (dihydrolipoamide S-succinyltransferase), EC 1.2.4.2, 1.8.1.4, 2.3.1.61
   CoA + S(8)-succinyldihydrolipoamide → dihydrolipoamide + succinyl-CoA  (mitochondrion)
   Genes: YALI0E16929g and YALI0D20768g and YALI0E33517g
   Evidence: PMID 2178788
   Note: Reaction included due to bidirectional BLAST with S. cerevisiae gene, added by getModelFromHomology

64. glycine-cleavage complex (lipoylprotein), EC 1.4.4.2, 1.8.1.4, 2.1.2.10
   H+ + L-glycine + lipoylprotein → CO2 + S(8)-aminomethyldihydrolipoylprotein  (mitochondrion)
   Genes: YALI0E00242g and YALI0F02849g and YALI0D20768g and YALI0A09856g
   Note: Reaction included due to orthology and bidirectional BLAST with S. cerevisiae gene, added by getModelFromHomology, manual curated grRules

65. glycine-cleavage complex (lipoylprotein), EC 1.4.4.2, 1.8.1.4, 2.1.2.10
   S(8)-aminomethyldihydrolipoylprotein + THF → 5,10-methylenetetrahydrofolate + ammonium + dihydrolipoylprotein  (mitochondrion)
   Genes: YALI0E00242g and YALI0F02849g and YALI0D20768g and YALI0A09856g
   Note: Reaction included due to orthology and bidirectional BLAST with S. cerevisiae gene, added by getModelFromHomology, manual curated grRules

66. glycine-cleavage complex (lipoylprotein), EC 1.4.4.2, 1.8.1.4, 2.1.2.10
   dihydrolipoylprotein + NAD → H+ + lipoylprotein + NADH  (mitochondrion)
   Genes: YALI0E00242g and YALI0F02849g and YALI0D20768g and YALI0A09856g
   Note: Reaction included due to orthology and bidirectional BLAST with S. cerevisiae gene, added by getModelFromHomology, manual curated grRules

67. phosphofructokinase (s7p), EC 2.7.1.11
   ATP + sedoheptulose 7-phosphate → ADP + H+ + sedoheptulose 1,7-bisphosphate  (cytoplasm)
   Genes: YALI0D16357g and YALI0D16357g
   Note: Reaction included due to bidirectional BLAST with S. cerevisiae gene, added by getModelFromHomology

68. sedoheptulose bisphosphatase, EC 3.1.3.37
   sedoheptulose 1,7-bisphosphate → phosphate + sedoheptulose 7-phosphate  (cytoplasm)
   Genes: YALI0D09229g
   Evidence: PMID 21663798, 22672422
   Note: Reaction included due to orthology and bidirectional BLAST with S. cerevisiae gene, added by getModelFromHomology